One subsystem of Path2Models BMID000000140948, a genome-scale metabolic model of Bifidobacterium longum (strain DJO10A): 8 reactions and 16 genes.
The model assigns no subsystems; reactions are grouped by the KEGG pathway of their KEGG reaction, so a group may be only a fragment of its pathway. Arrows are two-way because the pipeline did not curate directions.

1. L-Glutamate:ammonia ligase (ADP-forming), EC 6.3.1.2
   H(+) + L-glutamine zwitterion + ADP + phosphate <-> NH4(+) + ATP + L-glutamate  (intracellular)
   Genes: BLD_0159 or BLD_0828 or MetaCyc_GJB4_166_MONOMER or MetaCyc_GJB4_856_MONOMER

2. L-Glutamate:NADP+ oxidoreductase (transaminating), EC 1.4.1.13
   H(+) + 2-oxoglutarate + L-glutamine zwitterion + NADPH <-> NADP(+) + 2 L-glutamate  (intracellular)
   Genes: BLD_0566 or BLD_0567 or BLD_0522 or BLD_1427 or MetaCyc_GJB4_585_MONOMER or MetaCyc_GJB4_586_MONOMER or MetaCyc_GJB4_1395_MONOMER

3. L-glutamate:NAD+ oxidoreductase (transaminating), EC 1.4.1.14
   H(+) + NADH(2-) + 2-oxoglutarate + L-glutamine zwitterion <-> NAD(+) + 2 L-glutamate  (intracellular)
   Genes: BLD_0566 or BLD_0567 or BLD_0522 or BLD_1427 or MetaCyc_GJB4_585_MONOMER or MetaCyc_GJB4_586_MONOMER

4. L-Glutamate:NADP+ oxidoreductase (deaminating), EC 1.4.1.13, 1.4.1.2, 1.4.1.3, 1.4.1.4
   H2O + NADP(+) + L-glutamate <-> H(+) + NH4(+) + 2-oxoglutarate + NADPH  (intracellular)
   Genes: BLD_1427 or BLD_0522 or BLD_0566 or BLD_0567 or MetaCyc_GJB4_1475_MONOMER or MetaCyc_GJB4_585_MONOMER or MetaCyc_GJB4_586_MONOMER or MetaCyc_GJB4_1395_MONOMER

5. L-glutamate:NAD+ oxidoreductase (deaminating), EC 1.4.1.2, 1.4.1.3, 1.4.1.4
   H2O + NAD(+) + L-glutamate <-> H(+) + NADH(2-) + NH4(+) + 2-oxoglutarate  (intracellular)
   Genes: BLD_1427 or BLD_0522 or BLD_0566 or BLD_0567

6. L-glutamate:ferredoxin oxidoreductase (transaminating), EC 1.4.7.1
   2 H(+) + 2 reduced ferredoxin + 2-oxoglutarate + L-glutamine zwitterion <-> 2 oxidized ferredoxin + 2 L-glutamate  (intracellular)
   Genes: MetaCyc_GJB4_585_MONOMER or MetaCyc_GJB4_586_MONOMER

7. Carbon-dioxide:ammonia ligase (ADP-forming,carbamate-phosphorylating), EC 6.3.4.16
   3 H(+) + carbamoyl phosphate(2-) + 2 ADP + phosphate <-> CO(2) + NH4(+) + H2O + 2 ATP  (intracellular)
   Genes: MetaCyc_GJB4_84_MONOMER or MetaCyc_GJB4_85_MONOMER

8. carbonate hydro-lyase (carbon-dioxide-forming), EC 1.6.5.4, 4.2.1.1
   H(+) + bicarbonate <-> CO(2) + H2O  (intracellular)
   Genes: BLD_1408 or MetaCyc_GJB4_1454_MONOMER

Genes: BLD_0566, BLD_0567, BLD_0522, BLD_1427, MetaCyc_GJB4_585_MONOMER, MetaCyc_GJB4_586_MONOMER, MetaCyc_GJB4_1395_MONOMER, MetaCyc_GJB4_1475_MONOMER, BLD_0159, BLD_0828, MetaCyc_GJB4_166_MONOMER, MetaCyc_GJB4_856_MONOMER, BLD_1408, MetaCyc_GJB4_1454_MONOMER, MetaCyc_GJB4_84_MONOMER, MetaCyc_GJB4_85_MONOMER

Subsystem: Nitrogen metabolism